A KEGG organism pathway
Organism: Acropora digitifera (stony coral) (Eukaryotes > Animals > other Eumetazoa > Cnidarians)
Projected from a reference pathway through KEGG orthologs, so not all of it need apply to this organism.

Reaction sequence 1
(1) Oxaloacetate + Acetyl-CoA => Citrate. Citrate + CoA <=> Acetyl-CoA + H2O + Oxaloacetate (R00351, EC 2.3.3.1). Catalysed by citrate synthase: 107335964.
(2) Citrate => Isocitrate. Citrate <=> cis-Aconitate + H2O (R01325, EC 4.2.1.3). Catalysed by aconitate hydratase: 107329495, 107339851. Then: Isocitrate <=> cis-Aconitate + H2O (R01900, EC 4.2.1.3). Catalysed by aconitate hydratase: 107329495, 107339851. Alternatively: Citrate <=> Isocitrate (R01324, EC 4.2.1.3). Catalysed by aconitate hydratase: 107329495, 107339851.
(3) Isocitrate => 2-Oxoglutarate. Isocitrate + NADP+ <=> Oxalosuccinate + NADPH + H+ (R01899, EC 1.1.1.42). Catalysed by isocitrate dehydrogenase: 107342799, 107351780. Then: Oxalosuccinate <=> 2-Oxoglutarate + CO2 (R00268, EC 1.1.1.42). Catalysed by isocitrate dehydrogenase: 107342799, 107351780. Alternatively: Isocitrate + NADP+ <=> 2-Oxoglutarate + CO2 + NADPH + H+ (R00267, EC 1.1.1.42). Catalysed by isocitrate dehydrogenase: 107342799, 107351780. Alternatively: Isocitrate + NAD+ <=> 2-Oxoglutarate + CO2 + NADH + H+ (R00709, EC 1.1.1.41). Catalysed by isocitrate dehydrogenase (NAD+): 107345159, 107347830, 107351813.

Further reactions
  (R)-2,3-Dihydroxy-3-methylbutanoate => 3-Methyl-2-oxobutanoic acid. (R)-2,3-Dihydroxy-3-methylbutanoate <=> 3-Methyl-2-oxobutanoic acid + H2O (R04441, EC 4.2.1.9). Catalysed by dihydroxy-acid dehydratase: 107330129, 107348875.
  3-Methyl-2-oxobutanoic acid <=> L-Valine. L-Valine + 2-Oxoglutarate <=> 3-Methyl-2-oxobutanoic acid + L-Glutamate (R01214, EC 2.6.1.42). Catalysed by branched-chain amino acid aminotransferase: 107332809, 107348472.
  (R)-2,3-Dihydroxy-3-methylpentanoate => (S)-3-Methyl-2-oxopentanoic acid. (R)-2,3-Dihydroxy-3-methylpentanoate <=> (S)-3-Methyl-2-oxopentanoic acid + H2O (R05070, EC 4.2.1.9). Catalysed by dihydroxy-acid dehydratase: 107330129, 107348875.
  (S)-3-Methyl-2-oxopentanoic acid <=> L-Isoleucine. L-Isoleucine + 2-Oxoglutarate <=> (S)-3-Methyl-2-oxopentanoic acid + L-Glutamate (R02199, EC 2.6.1.42). Catalysed by branched-chain amino acid aminotransferase: 107332809, 107348472.
  L-Glutamate => N-Acetyl-L-glutamate. Acetyl-CoA + L-Glutamate <=> CoA + N-Acetyl-L-glutamate (R00259, EC 2.3.1.1). Catalysed by N-acetylglutamate synthase: 107350431.
  N-Acetylornithine => L-Ornithine. N-Acetylornithine + H2O <=> Acetate + L-Ornithine (R00669, EC 3.5.1.14). Catalysed by aminoacylase: 107353293.
  2-Oxoglutarate <=> L-Glutamate. L-Alanine + 2-Oxoglutarate <=> Pyruvate + L-Glutamate (R00258, EC 2.6.1.2). Catalysed by alanine transaminase: 107338808, 107338832, 107345477, 107345480, 107345488.
  Links 2-Oxoglutarate + L-Phenylalanine and L-Glutamate + Phenylpyruvate. L-Phenylalanine + 2-Oxoglutarate <=> Phenylpyruvate + L-Glutamate (R00694, EC 2.6.1.1). Catalysed by aspartate aminotransferase, cytoplasmic: 107342068; aspartate aminotransferase, mitochondrial: 107332188, 107342271.
  Links 2-Oxoglutarate + L-Tyrosine and L-Glutamate + 3-(4-Hydroxyphenyl)pyruvate. L-Tyrosine + 2-Oxoglutarate <=> 3-(4-Hydroxyphenyl)pyruvate + L-Glutamate (R00734, EC 2.6.1.1). Catalysed by aspartate aminotransferase, cytoplasmic: 107342068; aspartate aminotransferase, mitochondrial: 107332188, 107342271.
  2-Oxoglutarate => Succinyl-CoA. 2-Oxoglutarate + CoA + NAD+ <=> Succinyl-CoA + CO2 + NADH + H+ (R08549, EC 1.2.1.105). Catalysed by 2-oxoglutarate dehydrogenase E1 component: 107328249, 107355973; dihydrolipoyl dehydrogenase: 107346099; 2-oxoglutarate dehydrogenase E2 component (dihydrolipoamide succinyltransferase): 107349215.
  2-Oxoadipate => Glutaryl-CoA. 2-Oxoadipate + CoA + NAD+ <=> Glutaryl-CoA + CO2 + NADH + H+ (R01933, EC 1.2.1.-). Catalysed by dihydrolipoyl dehydrogenase: 107346099; 2-oxoglutarate dehydrogenase E2 component (dihydrolipoamide succinyltransferase): 107349215.
  Pyruvate => Acetyl-CoA. Pyruvate + CoA + NAD+ <=> Acetyl-CoA + CO2 + NADH + H+ (R00209, EC 1.2.1.104). Catalysed by pyruvate dehydrogenase E1 component subunit alpha: 107330258, 107350497; pyruvate dehydrogenase E1 component subunit beta: 107355899; dihydrolipoyl dehydrogenase: 107346099; pyruvate dehydrogenase E2 component (dihydrolipoyllysine-residue acetyltransferase): 107341758.
  3-Methyl-2-oxobutanoic acid => 2-Methylpropanoyl-CoA. 3-Methyl-2-oxobutanoic acid + CoA + NAD+ <=> 2-Methylpropanoyl-CoA + CO2 + NADH + H+ (R01210, EC 1.2.1.25). Catalysed by 2-oxoisovalerate dehydrogenase E1 component subunit alpha: 107331174; 2-oxoisovalerate dehydrogenase E1 component subunit beta: 107343196; dihydrolipoyl dehydrogenase: 107346099; 2-oxoisovalerate dehydrogenase E2 component (dihydrolipoyl transacylase): 107336470, 107357083.
  2-Oxobutanoate <=> (S)-2-Aminobutanoate. (S)-2-Aminobutanoate + 2-Oxoglutarate <=> 2-Oxobutanoate + L-Glutamate (R10991, EC 2.6.1.42). Catalysed by branched-chain amino acid aminotransferase: 107332809, 107348472.
  2-Oxobutanoate <=> (S)-2-Aminobutanoate. L-Alanine + 2-Oxobutanoate <=> Pyruvate + (S)-2-Aminobutanoate (R10992, EC 2.6.1.44). Catalysed by alanine-glyoxylate transaminase / (R)-3-amino-2-methylpropionate-pyruvate transaminase: 107345591, 107346230.
  (S)-3-Methyl-2-oxopentanoic acid => (S)-2-Methylbutanoyl-CoA. (S)-3-Methyl-2-oxopentanoic acid + CoA + NAD+ <=> (S)-2-Methylbutanoyl-CoA + CO2 + NADH + H+ (R03171, EC 1.2.1.25). Catalysed by 2-oxoisovalerate dehydrogenase E1 component subunit alpha: 107331174; 2-oxoisovalerate dehydrogenase E1 component subunit beta: 107343196; dihydrolipoyl dehydrogenase: 107346099; 2-oxoisovalerate dehydrogenase E2 component (dihydrolipoyl transacylase): 107336470, 107357083.
  Oxaloacetate <=> L-Aspartate. L-Aspartate + 2-Oxoglutarate <=> Oxaloacetate + L-Glutamate (R00355, EC 2.6.1.1). Catalysed by aspartate aminotransferase, cytoplasmic: 107342068; aspartate aminotransferase, mitochondrial: 107332188, 107342271.
  4-Methyl-2-oxopentanoate <=> L-Leucine. L-Leucine + 2-Oxoglutarate <=> 4-Methyl-2-oxopentanoate + L-Glutamate (R01090, EC 2.6.1.42). Catalysed by branched-chain amino acid aminotransferase: 107332809, 107348472.
  4-Methyl-2-oxopentanoate => 3-Methylbutanoyl-CoA. 4-Methyl-2-oxopentanoate + CoA + NAD+ <=> 3-Methylbutanoyl-CoA + CO2 + NADH + H+ (R01651, EC 1.2.1.25). Catalysed by 2-oxoisovalerate dehydrogenase E1 component subunit alpha: 107331174; 2-oxoisovalerate dehydrogenase E1 component subunit beta: 107343196; dihydrolipoyl dehydrogenase: 107346099; 2-oxoisovalerate dehydrogenase E2 component (dihydrolipoyl transacylase): 107336470, 107357083.
  L-Alanine <=> Pyruvate. L-Alanine + Glyoxylate <=> Pyruvate + Glycine (R00369, EC 2.6.1.44). Catalysed by alanine-glyoxylate transaminase / (R)-3-amino-2-methylpropionate-pyruvate transaminase: 107345591, 107346230; alanine-glyoxylate transaminase / serine-glyoxylate transaminase / serine-pyruvate transaminase: 107350955.
  Links 2-Oxo-5-methylthiopentanoic acid and Homomethionine. 2-Oxo-5-methylthiopentanoic acid + L-Amino acid <=> Homomethionine + 2-Oxo acid (R08622, EC 2.6.1.-). Catalysed by branched-chain amino acid aminotransferase: 107332809, 107348472.
  Links 2-Oxo-6-methylthiohexanoic acid and Dihomomethionine. 2-Oxo-6-methylthiohexanoic acid + L-Amino acid <=> Dihomomethionine + 2-Oxo acid (R08626, EC 2.6.1.-). Catalysed by branched-chain amino acid aminotransferase: 107332809, 107348472.

The pathway described above: 2-Oxocarboxylic acid metabolism - Acropora digitifera (stony coral)
KEGG pathway adf01210
Class: Pathway map

2-Oxocarboxylic acids, also called 2-oxo acids and alpha-keto acids, are the most elementary set of metabolites that includes pyruvate (2-oxopropanoate), 2-oxobutanoate, oxaloacetate (2-oxosuccinate) and 2-oxoglutarate. This diagram illustrates the architecture of chain extension and modification reaction modules for 2-oxocarboxylic acids. The chain extension module RM001 is a tricarboxylic pathway where acetyl-CoA derived carbon is used to extend the chain length by one. The chain modification modules RM002 (including RM032) and RM033, together with a reductive amination step (RC00006 or RC00036), generate basic and branched-chain amino acids, respectively. The modification module RM030 is used in the biosynthesis of glucosinolates, a class of plant secondary metabolites, for conversion to oxime followed by addition of thio-glucose moiety. Furthermore, the chain extension from 2-oxoadipate to 2-oxosuberate is followed by coenzyme B biosynthesis in methonogenic archaea.

Modules complete in this genome
  Citrate cycle, first carbon oxidation, oxaloacetate => 2-oxoglutarate (M00010)
  Citrate cycle, second carbon oxidation, 2-oxoglutarate => oxaloacetate (M00011)
  Pyruvate oxidation, pyruvate => acetyl-CoA (M00307)

Related pathways
  Citrate cycle (TCA cycle); Arginine biosynthesis; Alanine, aspartate and glutamate metabolism; Glycine, serine and threonine metabolism; Cysteine and methionine metabolism; Valine, leucine and isoleucine biosynthesis; Lysine degradation; Pyruvate metabolism; Propanoate metabolism
